One subsystem of model_bp1 (SystemsBioinformatics/pub-data), a genome-scale metabolic model of an organism or community that the file does not name: 4 reactions and 6 genes.

1. R00289 (UTP+D-Glucose1-phosphate<=>Diphosphate+UDP-glucose)
   D-Glucose 1-phosphate + UTP <=> Diphosphate + UDP-glucose  (C 00001)
   Genes: BP3403

2. R00291 (UDP-glucose<=>UDP-alpha-D-galactose)
   UDP-glucose <=> UDP-alpha-D-galactose  (C 00001)
   Genes: BP0082 or BP3148

3. R00959 (D-Glucose1-phosphate<=>alpha-D-Glucose6-phosphate)
   D-Glucose 1-phosphate <=> alpha-D-Glucose 6-phosphate  (C 00001)
   Genes: BP1970 or BP3141

4. R03033 (D-Galactonate<=>2-Dehydro-3-deoxy-D-galactonate+H2O)
   D-Galactonate <=> 2-Dehydro-3-deoxy-D-galactonate + H2O  (C 00001)
   Genes: BP1161

Genes: BP3403, BP0082, BP3148, BP1970, BP3141, BP1161

Subsystem: Galactose metabolism